Path2Models BMID000000141256: Reactions with no subsystem (part 1 of 6)
Organism: Burkholderia sp. CCGE1001
819 reactions and 761 genes.

1. R05062 (MNXR15891_i), EC 1.1.2.8, 1.1.99.8
   prop-2-ynal + pyrroloquinoline quinol(3-) ⇌ prop-2-yn-1-ol + pyrroloquinoline quinone  (intracellular)
   Genes: BC1001_4980

2. Cystathionine L-homocysteine-lyase (deaminating) (MNXR14767_i), EC 4.4.1.8
   H2O + cystathionine ⇌ homocysteine zwitterion + NH4(+) + pyruvate  (intracellular)
   Genes: BC1001_1739 or BC1001_2067

3. MNXR2930_i, EC 2.1.1.10
   H(+) + 2 L-methionine zwitterion ⇌ S-methyl-L-methionine zwitterion + homocysteine zwitterion  (intracellular)
   Genes: MetaCyc_GI28_208_MONOMER

4. N-carbamoyl-L-amino acid amidohydrolase (MNXR16285_i), EC 3.5.1.87
   CO(2) + NH4(+) + an L-amino acid ⇌ N-carbamoyl-L-amino acid + H2O  (intracellular)
   Genes: MetaCyc_GI28_5173_MONOMER or MetaCyc_GI28_2080_MONOMER or MetaCyc_GI28_2419_MONOMER

5. L-glutamate:ferredoxin oxidoreductase (deaminating) (MNXR61343_i), EC 1.4.7.1
   3 H(+) + NH4(+) + 2 reduced ferredoxin + 2-oxoglutarate ⇌ 2 oxidized ferredoxin + H2O + L-glutamate  (intracellular)
   Genes: MetaCyc_GI28_3288_MONOMER

6. plastocyanin:ferredoxin oxidoreductase (light-dependent) (MNXR61180_i), EC 1.97.1.12
   reduced ferredoxin + an oxidized plastocyanin ⇌ oxidized ferredoxin + hnu + a reduced plastocyanin  (intracellular)

7. MNXR26753_i, EC 1.10.3.9
   2 plastoquinol-9 + dioxygen ⇌ 2 plastoquinone-9 + 2 H2O + 4 hnu  (intracellular)
   Genes: MetaCyc_GI28_1093_MONOMER or MetaCyc_GI28_1102_MONOMER

8. MNXR62581_i, EC 1.6.5.2
   H(+) + plastoquinone-9 + NADPH ⇌ plastoquinol-9 + NADP(+)  (intracellular)
   Genes: MetaCyc_GI28_1089_MONOMER or MetaCyc_GI28_5359_MONOMER

9. Plastoquinol:oxidized-plastocyanin oxidoreductase (MNXR60778_i), EC 1.10.9.1, 1.10.99.1
   2 H(+) + plastoquinol-9 + 2 an oxidized plastocyanin ⇌ 4 H(+) + plastoquinone-9 + 2 a reduced plastocyanin  (intracellular)

10. squalene synthase (MNXR55919_i), EC 2.5.1.21
   H(+) + 2 Farnesyl diphosphate + NADPH ⇌ 2 diphosphate(3-) + squalene + NADP(+)  (intracellular)
   Genes: BC1001_4577 or MetaCyc_GI28_4646_MONOMER or MetaCyc_GI28_1730_MONOMER

11. MNXR20356_i, EC 1.18.1.2
   H(+) + an oxidized flavodoxin + NADPH ⇌ a reduced flavodoxin + NADP(+)  (intracellular)
   Genes: MetaCyc_GI28_115_MONOMER

12. MNXR24365_i
   H2O + dATP + an oxidized flavodoxin ⇌ ATP + a reduced flavodoxin  (intracellular)

13. MNXR24363_i
   H2O + dCTP(3-) + an oxidized flavodoxin ⇌ a reduced flavodoxin + CTP(3-)  (intracellular)

14. MNXR24364_i
   H2O + an oxidized flavodoxin + dUTP(3-) ⇌ UTP (3-) + a reduced flavodoxin  (intracellular)

15. RXN-13837
   7-oxoheptanoyl-[acyl-carrier-protein]: + an oxidized flavodoxin + H2O ⇌ a pimelyl-[acp] + a reduced flavodoxin + H(+)  (intracellular)

16. MNXR21513_i, EC 3.1.1.85
   H(+) + a pimelyl-[acp] + methanol ⇌ a pimelyl-[acp] methyl ester + H2O  (intracellular)

17. MNXR21512_i, EC 1.3.1.10
   H(+) + an enoylpimelyl-[acp] methyl ester + NADPH ⇌ a pimelyl-[acp] methyl ester + NADP(+)  (intracellular)

18. MNXR22342_i, EC 1.1.1.145
   H(+) + NADPH + 3-[(3aS,4S,7aS)-7a-methyl-1,5-dioxo-octahydro-1H-inden-4-yl]propanoyl-CoA ⇌ 5-hydroxy-3-[(3aS,4S,5R,7aS)-7a-methyl-1,5-dioxo-octahydro-1H-inden-4-yl]propanoyl-CoA + NADP(+)  (intracellular)

19. MNXR62680_i, EC 1.3.99.-
   AH2 + (2E)-3-[(3aS,4S,5R,7aS)-5-hydroxy-7a-methyl-1-oxo-octahydro-1H-inden-4-yl]prop-2-enoyl-CoA ⇌ 5-hydroxy-3-[(3aS,4S,5R,7aS)-7a-methyl-1,5-dioxo-octahydro-1H-inden-4-yl]propanoyl-CoA + an oxidized electron acceptor  (intracellular)
   Genes: MetaCyc_GI28_1112_MONOMER

20. succinate:acceptor oxidoreductase (MNXR56677_i), EC 1.3.99.1
   AH2 + fumarate(2-) ⇌ succinate(2-) + an oxidized electron acceptor  (intracellular)
   Genes: BC1001_4887 or BC1001_4888 or BC1001_4889 or BC1001_4890 or BC1001_4975 or BC1001_4976 or BC1001_4977 or BC1001_4978 or MetaCyc_GI28_5045_MONOMER

21. formate:acceptor oxidoreductase (MNXR57340_i), EC 1.1.99.33
   H(+) + formate + an oxidized electron acceptor ⇌ CO(2) + AH2  (intracellular)
   Genes: MetaCyc_GI28_2695_MONOMER or MetaCyc_GI28_2696_MONOMER

22. (R)-2-hydroxy-acid:acceptor 2-oxidoreductase (MNXR56597_i), EC 1.1.99.6
   pyruvate + AH2 ⇌ (R)-lactate + an oxidized electron acceptor  (intracellular)
   Genes: MetaCyc_GI28_4470_MONOMER or MetaCyc_GI28_4504_MONOMER or MetaCyc_GI28_5216_MONOMER or MetaCyc_GI28_5735_MONOMER or MetaCyc_GI28_45_MONOMER or MetaCyc_GI28_168_MONOMER or MetaCyc_GI28_1619_MONOMER or MetaCyc_GI28_2606_MONOMER

23. D-amino-acid:(acceptor) oxidoreductase (deaminating) (MNXR60369_i), EC 1.4.99.1
   H2O + a D-amino acid + an oxidized electron acceptor ⇌ H(+) + NH4(+) + AH2 + a 2-oxocarboxylate  (intracellular)
   Genes: MetaCyc_GI28_3691_MONOMER or MetaCyc_GI28_4239_MONOMER or MetaCyc_GI28_1710_MONOMER or MetaCyc_GI28_3286_MONOMER

24. MNXR62055_i, EC 1.14.-.-
   H2O + 3-demethylubiquinol-8 + an oxidized electron acceptor ⇌ 5-methoxy-2-methyl-3-octaprenylhydroquinone + AH2 + dioxygen  (intracellular)
   Genes: MetaCyc_GI28_3201_MONOMER

25. MNXR36762_i, EC 2.1.1.201
   H(+) + 5-methoxy-2-methyl-3-octaprenylhydroquinone + S-adenosyl-L-homocysteine ⇌ S-adenosyl-L-methionine + 6-methoxy-2-octaprenylhydroquinone  (intracellular)
   Genes: MetaCyc_GI28_368_MONOMER

26. MNXR36761_i, EC 1.14.13.-
   H2O + NADP(+) + 6-methoxy-2-octaprenylhydroquinone ⇌ H(+) + 2-methoxy-6-(all-trans-octaprenyl)phenol + dioxygen + NADPH  (intracellular)
   Genes: MetaCyc_GI28_3201_MONOMER

27. 2-oxoglutarate:oxygen oxidoreductase (decarboxylating, ethylene-forming) (MNXR9562_i), EC 1.13.12.19
   2 H(+) + 2-oxoglutarate + dioxygen ⇌ 3 CO(2) + H2O + ethene  (intracellular)

28. pyruvate:NAD+ 2-oxidoreductase (CoA-acetylating) (MNXR4132_i), EC 1.2.1.-, 1.2.1.51, 1.2.4.1, 1.8.1.4, 2.3.1.12
   CoA + pyruvate + NAD(+) ⇌ NADH(2-) + CO(2) + acetyl-CoA(4-)  (intracellular)
   Genes: BC1001_1392 or BC1001_2302 or BC1001_2303 or BC1001_2304 or BC1001_3593 or MetaCyc_GI28_2334_MONOMER

29. Acetyl-CoA:carbon-dioxide ligase (ADP-forming) (MNXR48676_i), EC 6.4.1.2
   acetyl-CoA(4-) + Carboxybiotin-carboxyl-carrier protein ⇌ malonyl-CoA(5-) + Holo-[carboxylase]  (intracellular)
   Genes: BC1001_2222 or BC1001_3065 or BC1001_3066 or BC1001_4907

30. biotin-carboxyl-carrier-protein:carbon-dioxide ligase (ADP-forming) (MNXR48675_i), EC 6.3.4.14
   ATP + bicarbonate + Holo-[carboxylase] ⇌ Carboxybiotin-carboxyl-carrier protein + ADP + phosphate  (intracellular)
   Genes: BC1001_3066 or BC1001_2222 or BC1001_3065 or BC1001_4907

31. Tetrahydrosarcinapterin + Acetyl-CoA <=> 5-Methyl-H4SPT + CoA + CO (R10219_i), EC 2.3.1.-
   5,6,7,8-tetrahydrosarcinapterin + acetyl-CoA(4-) ⇌ 5-methyltetrahydrosarcinapterin(4-) + CoA + carbon monoxide(1+)  (intracellular)
   Genes: BC1001_0107 or BC1001_0109

32. MNXR22346_i, EC 3.1.2.-
   H2O + 3-[(3aS,4S,5R,7aS)-5-hydroxy-7a-methyl-1-oxo-octahydro-1H-inden-4-yl]-3-oxopropanoyl-CoA ⇌ H(+) + 3-[(3aS,4S,5R,7aS)-5-hydroxy-7a-methyl-1-oxo-octahydro-1H-indene-4-carboxylate + acetyl-CoA(4-)  (intracellular)

33. MNXR63950_i, EC 2.3.1.16, 2.3.1.n11
   CoA + 3-oxo-5,6-dehydrosuberyl-CoA ⇌ acetyl-CoA(4-) + 2,3-dehydroadipyl-CoA  (intracellular)
   Genes: MetaCyc_GI28_3183_MONOMER

34. MNXR63951_i, EC 4.2.1.17
   H2O + 2,3-dehydroadipyl-CoA ⇌ 3-hydroxyadipyl-CoA  (intracellular)
   Genes: MetaCyc_GI28_3823_MONOMER or MetaCyc_GI28_3853_MONOMER or MetaCyc_GI28_3888_MONOMER or MetaCyc_GI28_3889_MONOMER or MetaCyc_GI28_3985_MONOMER or MetaCyc_GI28_4061_MONOMER or MetaCyc_GI28_4699_MONOMER or MetaCyc_GI28_4734_MONOMER or MetaCyc_GI28_215_MONOMER or MetaCyc_GI28_382_MONOMER or MetaCyc_GI28_497_MONOMER or MetaCyc_GI28_1120_MONOMER or MetaCyc_GI28_1336_MONOMER or MetaCyc_GI28_1907_MONOMER or MetaCyc_GI28_2155_MONOMER or MetaCyc_GI28_2662_MONOMER or MetaCyc_GI28_3181_MONOMER or MetaCyc_GI28_1115_MONOMER or MetaCyc_GI28_1343_MONOMER

35. MNXR55229_i
   3 H(+) + acetyl-CoA(4-) + 3-hydroxyadipyl-CoA ⇌ CoA + 2-[(1R,6S)-1,6-dihydroxycyclohexa-2,4-dien-1-yl]acetyl-coA + 2 H2O  (intracellular)
   Genes: MetaCyc_GI28_3823_MONOMER or MetaCyc_GI28_3853_MONOMER or MetaCyc_GI28_3888_MONOMER or MetaCyc_GI28_3889_MONOMER or MetaCyc_GI28_3985_MONOMER or MetaCyc_GI28_4061_MONOMER or MetaCyc_GI28_4699_MONOMER or MetaCyc_GI28_4734_MONOMER or MetaCyc_GI28_215_MONOMER or MetaCyc_GI28_382_MONOMER or MetaCyc_GI28_497_MONOMER or MetaCyc_GI28_1120_MONOMER or MetaCyc_GI28_1336_MONOMER or MetaCyc_GI28_1907_MONOMER or MetaCyc_GI28_2155_MONOMER or MetaCyc_GI28_2662_MONOMER or MetaCyc_GI28_3181_MONOMER

36. MNXR63203_i
   H(+) + 3-hydroxyadipyl-CoA ⇌ 3,6-lactone of 3-hydroxyadinyl-CoA + H2O  (intracellular)

37. MNXR63875_i, EC 6.4.1.2
   a biotinylated [BCCP dimer] + malonyl-CoA ⇌ a carboxylated-biotinylated [BCCP dimer] + acetyl-CoA(4-)  (intracellular)

38. MNXR20175_i, EC 6.3.4.14
   H(+) + a carboxylated-biotinylated [BCCP dimer] + ADP + phosphate ⇌ ATP + bicarbonate + a biotinylated [BCCP dimer]  (intracellular)
   Genes: MetaCyc_GI28_3117_MONOMER

39. R07641 (MNXR1067_i), EC 6.3.4.16, 6.3.5.5
   2 H(+) + carbamoyl phosphate(2-) + 2 ADP + phosphate ⇌ NH4(+) + 2 ATP + bicarbonate  (intracellular)
   Genes: MetaCyc_GI28_4060_MONOMER or MetaCyc_GI28_2542_MONOMER or MetaCyc_GI28_2543_MONOMER

40. Cyanate aminohydrolase (MNXR1328_i), EC 4.2.1.104
   H(+) + 2 CO(2) + NH4(+) ⇌ 3 H(+) + isocyanic acid + bicarbonate  (intracellular)
   Genes: MetaCyc_GI28_4523_MONOMER

41. MNXR62030_i, EC 6.4.1.4
   H(+) + ADP + phosphate + 3-methylglutaconyl-CoA ⇌ ATP + bicarbonate + 3-methylcrotonyl-CoA  (intracellular)
   Genes: MetaCyc_GI28_4062_MONOMER

42. MNXR61852_i, EC 6.4.1.2
   H(+) + ADP + phosphate + malonyl-CoA ⇌ acetyl-CoA(4-) + ATP + bicarbonate  (intracellular)
   Genes: MetaCyc_GI28_2251_MONOMER or MetaCyc_GI28_3116_MONOMER or MetaCyc_GI28_3117_MONOMER

43. MNXR61460_i, EC 1.2.1.27
   H(+) + NADH(2-) + bicarbonate + propanoyl-CoA ⇌ CoA + H2O + 2-methyl-3-oxopropanoate + NAD(+)  (intracellular)
   Genes: MetaCyc_GI28_3891_MONOMER or MetaCyc_GI28_5415_MONOMER or MetaCyc_GI28_3611_MONOMER

44. 2-Propyn-1-al:NAD+ oxidoreductase (MNXR15207_i), EC 1.2.1.3
   H2O + prop-2-ynal + NAD(+) ⇌ 2 H(+) + NADH(2-) + propynoate  (intracellular)
   Genes: BC1001_0030 or BC1001_0591 or BC1001_0859 or BC1001_3584 or BC1001_4398 or BC1001_5034 or BC1001_5143 or BC1001_5245 or BC1001_5790

45. 2-Oxoglutarate dehydrogenase complex (MNXR595_i), EC 1.2.1.52, 1.2.4.2, 1.8.1.4, 2.3.1.61
   CoA + 2-oxoglutarate + NAD(+) ⇌ NADH(2-) + CO(2) + succinyl-CoA(5-)  (intracellular)
   Genes: BC1001_1390 or BC1001_1391 or BC1001_1392 or BC1001_2302 or BC1001_4352

46. 2-oxoglutarate:[dihydrolipoyllysine-residue succinyltransferase]-lipoyllysine 2-oxidoreductase (decarboxylating, acceptor-succinylating) (MNXR48458_i), EC 1.2.4.2
   2 H(+) + 2-oxoglutarate + Enzyme N6-(lipoyl)lysine ⇌ CO(2) + [Dihydrolipoyllysine-residue succinyltransferase] S-succinyldihydrolipoyllysine  (intracellular)
   Genes: BC1001_1390 or BC1001_1391 or BC1001_1392 or BC1001_2302 or BC1001_4352

47. R09094 (MNXR55423_i)
   H(+) + formate ⇌ CO(2) + H2  (intracellular)
   Genes: BC1001_2650 or BC1001_2651 or BC1001_2652 or BC1001_2653

48. RXN-13158.c (MNXR5662_i), EC 1.1.1.85
   NAD(+) + (2R,3S)-3-isopropylmalate(2-) ⇌ NADH(2-) + CO(2) + 4-methyl-2-oxopentanoate  (intracellular)
   Genes: BC1001_4899 or MetaCyc_GI28_4968_MONOMER

49. MNXR61998_i, EC 1.2.4.4
   H(+) + 4-methyl-2-oxopentanoate + an [apo BCAA dehydrogenase E2 protein] N6-lipoyl-L-lysine ⇌ a [apo BCAA dehydrogenase E2 protein] N6-S-[3-methylbutanoyl]dihydrolipoyl-L-lysine + CO(2)  (intracellular)

50. MNXR61993_i, EC 2.3.1.168
   a [apo BCAA dehydrogenase E2 protein] N6-S-[3-methylbutanoyl]dihydrolipoyl-L-lysine + CoA ⇌ an [apo BCAA dehydrogenase E2 protein] N6-dihydrolipoyl-L-lysine + isovaleryl-CoA  (intracellular)

51. MNXR22918_i, EC 1.8.1.4
   H(+) + NADH(2-) + an [apo BCAA dehydrogenase E2 protein] N6-lipoyl-L-lysine ⇌ an [apo BCAA dehydrogenase E2 protein] N6-dihydrolipoyl-L-lysine + NAD(+)  (intracellular)

52. MNXR37192_i, EC 2.3.1.168
   2-methylbutanoyl-CoA + an [apo BCAA dehydrogenase E2 protein] N6-dihydrolipoyl-L-lysine ⇌ [lipoamide acyltransferase] N6-S-[2-methylbutanoyl]dihydrolipoyl-L-lysine + CoA  (intracellular)

53. MNXR20554_i, EC 1.2.4.4
   (S)-3-methyl-2-oxovalerate + an [apo BCAA dehydrogenase E2 protein] N6-lipoyl-L-lysine ⇌ [lipoamide acyltransferase] N6-S-[2-methylbutanoyl]dihydrolipoyl-L-lysine + CO(2)  (intracellular)

54. MNXR22038_i
   H(+) + a reduced hydrogenase 3 + CO(2) ⇌ an oxidized hydrogenase 3 + formate  (intracellular)
   Genes: MetaCyc_GI28_2695_MONOMER or MetaCyc_GI28_2696_MONOMER

55. MNXR62576_i
   2 H(+) + a reduced hydrogenase 3 ⇌ an oxidized hydrogenase 3 + H2  (intracellular)

56. hydrogen:(acceptor) oxidoreductase (MNXR57817_i), EC 1.12.1.2, 1.12.2.1, 1.12.99.6
   AH2 ⇌ an oxidized electron acceptor + H2  (intracellular)

57. ammonia monooxygenase (MNXR61178_i), EC 1.14.99.39
   H2O + hydroxylamine + an oxidized electron acceptor ⇌ NH4(+) + AH2 + dioxygen  (intracellular)

58. MNXR63676_i
   AH2 + benzoylsuccinyl-CoA ⇌ 2-carboxymethyl-3-hydroxyphenylpropionyl-CoA + an oxidized electron acceptor  (intracellular)
   Genes: MetaCyc_GI28_4225_MONOMER or MetaCyc_GI28_4917_MONOMER or MetaCyc_GI28_6026_MONOMER or MetaCyc_GI28_380_MONOMER or MetaCyc_GI28_1121_MONOMER or MetaCyc_GI28_1702_MONOMER or MetaCyc_GI28_2435_MONOMER

59. MNXR62003_i, EC 1.1.99.13
   AH2 + 3'-ketolactose ⇌ an oxidized electron acceptor + alpha-lactose  (intracellular)

60. MNXR63425_i, EC 1.5.1.-
   4 H(+) + 2 4-hydroxy-1-pyrroline-2-carboxylate + AH2 ⇌ 2 cis-4-hydroxy-D-proline zwitterion + an oxidized electron acceptor  (intracellular)

61. MNXR63946_i
   H(+) + H2O + (Z)-3-aminoacrylate + an oxidized electron acceptor ⇌ AH2 + (Z)-3-aminoperacrylic acid  (intracellular)

62. MNXR62000_i
   pyruvate + AH2 ⇌ (S)-lactate + an oxidized electron acceptor  (intracellular)
   Genes: MetaCyc_GI28_3824_MONOMER

63. D-Gluconate:acceptor 2-oxidoreductase (MNXR56657_i), EC 1.1.99.3
   AH2 + 2-dehydro-D-gluconate ⇌ D-gluconate + an oxidized electron acceptor  (intracellular)
   Genes: MetaCyc_GI28_1552_MONOMER or MetaCyc_GI28_4079_MONOMER or MetaCyc_GI28_5458_MONOMER or MetaCyc_GI28_5751_MONOMER or MetaCyc_GI28_338_MONOMER or MetaCyc_GI28_3006_MONOMER

64. NADH:acceptor oxidoreductase (MNXR56309_i), EC 1.6.99.3, 1.6.99.5
   H(+) + NADH(2-) + an oxidized electron acceptor ⇌ AH2 + NAD(+)  (intracellular)
   Genes: MetaCyc_GI28_5017_MONOMER or MetaCyc_GI28_1101_MONOMER or MetaCyc_GI28_1097_MONOMER or MetaCyc_GI28_1099_MONOMER or MetaCyc_GI28_1094_MONOMER or MetaCyc_GI28_1095_MONOMER or MetaCyc_GI28_1096_MONOMER or MetaCyc_GI28_1098_MONOMER or MetaCyc_GI28_2694_MONOMER

65. MNXR63686_i, EC 1.1.1.-
   H(+) + 2-dehydro-L-idonate + AH2 ⇌ L-sorbosone 2,6-lactone + H2O + an oxidized electron acceptor  (intracellular)
   Genes: MetaCyc_GI28_3673_MONOMER

66. MNXR63616_i
   L-xylo-hexos-2-ulose ⇌ L-sorbosone 2,6-lactone  (intracellular)

67. MNXR63618_i
   H(+) + ascorbate + AH2 ⇌ L-sorbosone 1,4-lactone + an oxidized electron acceptor  (intracellular)
   Genes: MetaCyc_GI28_3673_MONOMER

68. MNXR63617_i
   L-xylo-hexos-2-ulose ⇌ L-sorbosone 1,4-lactone  (intracellular)

69. L-sorbose:acceptor 1-oxidoreductase (MNXR61183_i), EC 1.1.99.32
   AH2 + L-xylo-hexos-2-ulose ⇌ L-sorbopyranose + an oxidized electron acceptor  (intracellular)
   Genes: MetaCyc_GI28_3430_MONOMER

70. D-Sorbitol:(acceptor) 1-oxidoreductase (MNXR59278_i), EC 1.1.99.21
   AH2 + L-sorbopyranose ⇌ D-glucitol + an oxidized electron acceptor  (intracellular)
   Genes: MetaCyc_GI28_2945_MONOMER

71. MNXR58298_i, EC 1.2.99.2
   H2O + carbon monoxide + an oxidized electron acceptor ⇌ CO(2) + AH2  (intracellular)
   Genes: MetaCyc_GI28_106_MONOMER or MetaCyc_GI28_2959_MONOMER

72. MNXR58323_i, EC 1.14.19.-, 1.14.19.6
   2 H2O + linoleate + an oxidized electron acceptor ⇌ AH2 + oleate + dioxygen  (intracellular)
   Genes: MetaCyc_GI28_3963_MONOMER or MetaCyc_GI28_2027_MONOMER or MetaCyc_GI28_2849_MONOMER

73. (S)-2-hydroxy-2-phenylacetate:acceptor 2-oxidoreductase (MNXR57248_i), EC 1.1.99.31
   AH2 + phenylglyoxylate ⇌ (S)-mandelate + an oxidized electron acceptor  (intracellular)
   Genes: MetaCyc_GI28_567_MONOMER

74. NADPH:acceptor oxidoreductase (MNXR56260_i), EC 1.6.99.1, 1.6.99.6
   H(+) + NADPH + an oxidized electron acceptor ⇌ AH2 + NADP(+)  (intracellular)
   Genes: MetaCyc_GI28_5776_MONOMER or MetaCyc_GI28_5798_MONOMER or MetaCyc_GI28_1636_MONOMER or MetaCyc_GI28_3198_MONOMER

75. MNXR62255_i
   2 H(+) + ascorbate + an oxidized electron acceptor ⇌ AH2 + Ascorbate radical  (intracellular)

76. MNXR63289_i
   H(+) + 2-acetyllactate + an oxidized electron acceptor ⇌ CO(2) + butane-2,3-dione + AH2  (intracellular)

77. MNXR62608_i, EC 4.1.1.32
   CO(2) + phosphoenolpyruvate + IDP ⇌ ITP(3-) + oxaloacetate  (intracellular)
   Genes: MetaCyc_GI28_46_MONOMER

78. citrate oxaloacetate-lyase (forming acetate from the pro-S carboxymethyl group of citrate) (MNXR1171_i), EC 4.1.3.6
   citrate ⇌ acetate + oxaloacetate  (intracellular)
   Genes: BC1001_4884 or BC1001_2834 or BC1001_4892

79. O3-acetyl-L-serine:thiosulfate 2-amino-2-carboxyethyltransferase (reducing, L-cysteine-forming) (MNXR15807_i), EC 2.5.1.47, 2.5.1.49, 4.2.99.8
   H(+) + thioredoxin + trioxidosulfanidosulfate(1-) + O-acetyl-L-serine zwitterion ⇌ thioredoxin disulfide + acetate + L-cysteine zwitterion + HSO(3)(-)  (intracellular)
   Genes: BC1001_2623 or BC1001_2427 or BC1001_4478

80. MNXR23977_i, EC 2.3.1.187
   malonate(2-) + a malonate decarboxylase (acetyl form) ⇌ acetate + a malonate decarboxylase (malonyl form)  (intracellular)

81. MNXR63809_i, EC 2.3.1.-
   holo-[acyl-carrier protein] + malonyl-CoA ⇌ CoA + a malonate decarboxylase (malonyl form)  (intracellular)

82. MNXR23978_i, EC 4.1.1.87
   H(+) + a malonate decarboxylase (malonyl form) ⇌ CO(2) + a malonate decarboxylase (acetyl form)  (intracellular)
   Genes: MetaCyc_GI28_5635_MONOMER or MetaCyc_GI28_5637_MONOMER or MetaCyc_GI28_5638_MONOMER or MetaCyc_GI28_5641_MONOMER

83. MNXR62395_i, EC 2.3.1.194
   H(+) + acetyl-CoA(4-) + malonyl-CoA ⇌ CoA + CO(2) + acetoacetyl-CoA  (intracellular)
   Genes: MetaCyc_GI28_4536_MONOMER

84. MNXR61848_i, EC 6.2.1.16
   diphosphate(3-) + AMP + acetoacetyl-CoA ⇌ CoA + acetoacetate + ATP  (intracellular)
   Genes: MetaCyc_GI28_4536_MONOMER

85. MNXR64155_i, EC 2.8.3.5
   acetoacetate + succinyl-CoA ⇌ succinate(2-) + acetoacetyl-CoA  (intracellular)
   Genes: MetaCyc_GI28_2451_MONOMER or MetaCyc_GI28_2452_MONOMER

86. MNXR62429_i, EC 1.1.1.35
   H(+) + NADH(2-) + acetoacetyl-CoA ⇌ (S)-3-hydroxybutanoyl-CoA(4-) + NAD(+)  (intracellular)
   Genes: MetaCyc_GI28_4225_MONOMER or MetaCyc_GI28_4917_MONOMER or MetaCyc_GI28_6026_MONOMER or MetaCyc_GI28_380_MONOMER or MetaCyc_GI28_1121_MONOMER or MetaCyc_GI28_1702_MONOMER or MetaCyc_GI28_2435_MONOMER

87. L-Histidinol:NAD+ oxidoreductase (MNXR2968_i), EC 1.1.1.23
   3 H(+) + 2 NADH(2-) + L-histidine zwitterion ⇌ L-histidinol(1+) + H2O + 2 NAD(+)  (intracellular)
   Genes: BC1001_3199 or MetaCyc_GI28_3257_MONOMER

88. MNXR62675_i, EC 1.2.1.-
   H(+) + NADH(2-) + propanoyl-CoA ⇌ CoA + NAD(+) + propanal  (intracellular)
   Genes: MetaCyc_GI28_842_MONOMER

89. MNXR62045_i, EC 1.6.5.3
   5 H(+) + NADH(2-) + L-glutamine residue ⇌ 4 H(+) + an ubiquinol + NAD(+)  (intracellular)
   Genes: MetaCyc_GI28_5898_MONOMER or MetaCyc_GI28_1093_MONOMER or MetaCyc_GI28_1102_MONOMER or MetaCyc_GI28_1103_MONOMER or MetaCyc_GI28_1104_MONOMER or MetaCyc_GI28_1105_MONOMER or MetaCyc_GI28_1106_MONOMER or MetaCyc_GI28_2693_MONOMER

90. MNXR61470_i, EC 1.5.5.1
   a reduced electron-transfer flavoprotein + L-glutamine residue ⇌ an ubiquinol + an oxidized electron-transfer flavoprotein  (intracellular)
   Genes: MetaCyc_GI28_2456_MONOMER

91. MNXR63912_i, EC 1.6.5.3, 1.6.5.9
   H(+) + NADH(2-) + L-glutamine residue ⇌ an ubiquinol + NAD(+)  (intracellular)
   Genes: MetaCyc_GI28_1093_MONOMER or MetaCyc_GI28_1102_MONOMER

92. MNXR63940_i, EC 1.7.99.4
   nitrite + H2O + L-glutamine residue ⇌ an ubiquinol + nitrate  (intracellular)
   Genes: MetaCyc_GI28_5453_MONOMER

93. MNXR64189_i, EC 1.3.5.1
   succinate(2-) + L-glutamine residue ⇌ an ubiquinol + fumarate(2-)  (intracellular)
   Genes: MetaCyc_GI28_4956_MONOMER or MetaCyc_GI28_4958_MONOMER or MetaCyc_GI28_5045_MONOMER or MetaCyc_GI28_5047_MONOMER or MetaCyc_GI28_4959_MONOMER or MetaCyc_GI28_5044_MONOMER

94. MNXR61449_i, EC 1.10.2.2
   2 a reduced c-type cytochrome + L-glutamine residue ⇌ an ubiquinol + 2 ferricytochrome c  (intracellular)
   Genes: MetaCyc_GI28_3241_MONOMER

95. MNXR63900_i, EC 1.1.5.3
   L-glutamine residue + sn-glycerol 3-phosphate(2-) ⇌ an ubiquinol + glycerone phosphate  (intracellular)

96. MNXR61961_i, EC 1.1.5.2
   beta-D-glucose + L-glutamine residue ⇌ an ubiquinol + D-glucono-1,5-lactone  (intracellular)

97. MNXR62587_i, EC 1.10.3.10, 1.10.3.11
   5 H(+) + 2 H2O + 2 L-glutamine residue ⇌ 5 H(+) + 2 an ubiquinol + dioxygen  (intracellular)
   Genes: MetaCyc_GI28_5451_MONOMER or MetaCyc_GI28_5452_MONOMER or MetaCyc_GI28_5508_MONOMER or MetaCyc_GI28_5667_MONOMER or MetaCyc_GI28_5668_MONOMER

98. MNXR63906_i, EC 1.10.3.-
   4 H(+) + 2 H2O + 2 L-glutamine residue ⇌ 4 H(+) + 2 an ubiquinol + dioxygen  (intracellular)
   Genes: MetaCyc_GI28_5451_MONOMER or MetaCyc_GI28_5452_MONOMER or MetaCyc_GI28_5508_MONOMER or MetaCyc_GI28_5667_MONOMER or MetaCyc_GI28_5668_MONOMER

99. MNXR63948_i, EC 1.3.5.2, 1.3.99.11
   (S)-dihydroorotate + L-glutamine residue ⇌ an ubiquinol + orotate  (intracellular)
   Genes: MetaCyc_GI28_1922_MONOMER

100. MNXR63907_i, EC 1.10.3.10
   8 H(+) + 2 H2O + 2 L-glutamine residue ⇌ 8 H(+) + 2 an ubiquinol + dioxygen  (intracellular)
   Genes: MetaCyc_GI28_5508_MONOMER or MetaCyc_GI28_5509_MONOMER or MetaCyc_GI28_5510_MONOMER or MetaCyc_GI28_5511_MONOMER

101. MNXR21696_i, EC 2.1.1.64
   H(+) + an ubiquinol + S-adenosyl-L-homocysteine ⇌ S-adenosyl-L-methionine + a demethylated ubiquinol  (intracellular)
   Genes: MetaCyc_GI28_2683_MONOMER

102. MNXR61903_i, EC 2.1.1.80
   S-adenosyl-L-methionine + peptidyl-glutamate ⇌ a protein-L-glutamate--O5-methyl-ester + S-adenosyl-L-homocysteine  (intracellular)
   Genes: MetaCyc_GI28_3775_MONOMER or MetaCyc_GI28_3479_MONOMER

103. MNXR62022_i, EC 3.1.1.61
   methanol + peptidyl-glutamate ⇌ a protein-L-glutamate--O5-methyl-ester + H2O  (intracellular)
   Genes: MetaCyc_GI28_3774_MONOMER or MetaCyc_GI28_4572_MONOMER or MetaCyc_GI28_995_MONOMER or MetaCyc_GI28_3477_MONOMER

104. MNXR9219_i, EC 2.1.1.196
   2 H(+) + S-adenosyl-L-methionine + cobalt-precorrin-7 ⇌ CO(2) + S-adenosyl-L-homocysteine + cobalt-precorrin-8x  (intracellular)
   Genes: MetaCyc_GI28_3757_MONOMER

105. MNXR37818_i
   cobalt-precorrin-8x ⇌ cobyrinate  (intracellular)
   Genes: MetaCyc_GI28_3759_MONOMER

106. MNXR63614_i, EC 6.3.5.11
   2 H2O + 2 ATP + 2 L-glutamine zwitterion + cobyrinate ⇌ 3 H(+) + 2 ADP + 2 L-glutamate + 2 phosphate + cob(II)yrinic acid a,c diamide(4-)  (intracellular)
   Genes: MetaCyc_GI28_4842_MONOMER or MetaCyc_GI28_774_MONOMER or MetaCyc_GI28_2023_MONOMER or MetaCyc_GI28_3597_MONOMER

107. MNXR62101_i, EC 1.16.8.1
   3 H(+) + flavin mononucleotide + 2 cob(I)yrinate a,c-diamide ⇌ FMNH2 + 2 cob(II)yrinic acid a,c diamide(4-)  (intracellular)
   Genes: MetaCyc_GI28_5881_MONOMER

108. MNXR55404_i, EC 1.14.14.5
   H(+) + H2O + glycolaldehyde + flavin mononucleotide + HSO(3)(-) ⇌ 2-hydroxyethane-1-sulfonate + FMNH2 + dioxygen  (intracellular)
   Genes: MetaCyc_GI28_1905_MONOMER

109. MNXR55407_i, EC 1.14.14.5
   H(+) + butanal + H2O + flavin mononucleotide + HSO(3)(-) ⇌ FMNH2 + dioxygen + butane-1-sulfonate  (intracellular)

110. MNXR23444_i, EC 1.14.99.40
   H(+) + NADH(2-) + FMNH2 + dioxygen ⇌ 5,6-dimethylbenzimidazole + D-erythrose 4-phosphate(2-) + unknown + NAD(+)  (intracellular)
   Genes: MetaCyc_GI28_5881_MONOMER

111. MNXR24134_i
   selenophosphate + tRNA containing 5-methylaminomethyl-2-thiouridylate ⇌ tRNA containing 5-methylaminomethyl-2-selenouridine + unknown  (intracellular)
   Genes: MetaCyc_GI28_5182_MONOMER

112. MNXR23954_i, EC 1.3.1.9
   H(+) + NADH(2-) + a trans hexadecenoyl-[acp] ⇌ a palmitoyl-[acp] + NAD(+)  (intracellular)

113. MNXR37887_i, EC 3.1.2.14
   H2O + a palmitoyl-[acp] ⇌ H(+) + palmitate + holo-[acyl-carrier protein]  (intracellular)

114. MNXR37202_i, EC 2.3.1.-
   (KDO)2-(palmitoleoyl-myristoyl)-lipid A + holo-[acyl-carrier protein] ⇌ a myristoyl-[acp] + (KDO)2-(palmitoleoyl)-lipid IVA  (intracellular)

115. MNXR23953_i, EC 1.3.1.9
   H(+) + NADH(2-) + a trans tetradec-2-enoyl-[acp] ⇌ a myristoyl-[acp] + NAD(+)  (intracellular)

116. MNXR37201_i, EC 2.3.1.-
   holo-[acyl-carrier protein] + Kdo2-lipid A(6-) ⇌ (KDO)2-(lauroyl)-lipid IVA + a myristoyl-[acp]  (intracellular)
   Genes: MetaCyc_GI28_94_MONOMER

117. MNXR63797_i, EC 2.3.1.41
   H(+) + a myristoyl-[acp] + malonyl-CoA ⇌ CoA + CO(2) + a 3-oxo-palmitoyl-[acp]  (intracellular)
   Genes: MetaCyc_GI28_2721_MONOMER or MetaCyc_GI28_2722_MONOMER or MetaCyc_GI28_2725_MONOMER or MetaCyc_GI28_2589_MONOMER

118. MNXR23882_i, EC 1.1.1.100
   H(+) + NADPH + a 3-oxo-palmitoyl-[acp] ⇌ an (R)-3-hydroxypalmitoyl-[acp] + NADP(+)  (intracellular)
   Genes: MetaCyc_GI28_2587_MONOMER or MetaCyc_GI28_2723_MONOMER

119. MNXR20008_i, EC 4.2.1.59
   H2O + a trans hexadecenoyl-[acp] ⇌ an (R)-3-hydroxypalmitoyl-[acp]  (intracellular)

120. MNXR24132_i, EC 1.3.1.10
   H(+) + a trans-Δ3-cis-Δ5-dodecenoyl-[acp] + NADPH ⇌ a cis-Δ5-dodecenoyl-[acp] + NADP(+)  (intracellular)

121. MNXR37315_i, EC 2.3.1.41
   a 3-oxo-cis-Δ7-tetradecenoyl-[acp] + CO(2) + holo-[acyl-carrier protein] ⇌ a cis-Δ5-dodecenoyl-[acp] + a malonyl-[acp]  (intracellular)
   Genes: MetaCyc_GI28_2721_MONOMER or MetaCyc_GI28_2722_MONOMER or MetaCyc_GI28_2725_MONOMER or MetaCyc_GI28_2589_MONOMER

122. MNXR62017_i, EC 2.3.1.39
   H(+) + holo-[acyl-carrier protein] + malonyl-CoA ⇌ CoA + a malonyl-[acp]  (intracellular)
   Genes: MetaCyc_GI28_2588_MONOMER

123. MNXR19386_i, EC 2.3.1.180
   CoA + CO(2) + an acetoacetyl-[acp] ⇌ acetyl-CoA(4-) + a malonyl-[acp]  (intracellular)
   Genes: MetaCyc_GI28_2585_MONOMER

124. MNXR37931_i
   a cis-Δ3-decenoyl-[acp] + a malonyl-[acp] ⇌ a 3-oxo-cis-Δ5-dodecenoyl-[acp] + CO(2) + holo-[acyl-carrier protein]  (intracellular)
   Genes: MetaCyc_GI28_2585_MONOMER

125. MNXR24130_i, EC 1.1.1.100
   H(+) + a 3-oxo-cis-Δ5-dodecenoyl-[acp] + NADPH ⇌ a 3R-hydroxy cis Δ5-dodecenoyl-[acp] + NADP(+)  (intracellular)
   Genes: MetaCyc_GI28_2587_MONOMER or MetaCyc_GI28_2723_MONOMER

126. MNXR24131_i, EC 4.2.1.59
   a trans-Δ3-cis-Δ5-dodecenoyl-[acp] + H2O ⇌ a 3R-hydroxy cis Δ5-dodecenoyl-[acp]  (intracellular)

127. MNXR1262_i
   H(+) + cobalt-precorrin-6A + NADPH ⇌ cobalt-precorrin-6B + NADP(+)  (intracellular)
   Genes: MetaCyc_GI28_3755_MONOMER

128. MNXR17541_i, EC 2.1.1.-
   H(+) + S-adenosyl-L-homocysteine + cobalt-precorrin-7 ⇌ S-adenosyl-L-methionine + cobalt-precorrin-6B  (intracellular)
   Genes: MetaCyc_GI28_3757_MONOMER

129. MNXR9218_i, EC 2.1.1.195
   2 H(+) + S-adenosyl-L-homocysteine + cobalt-precorrin-6A ⇌ S-adenosyl-L-methionine + cobalt-precorrin-5B  (intracellular)
   Genes: MetaCyc_GI28_3756_MONOMER

130. MNXR9226_i, EC 3.7.1.12
   H2O + cobalt-precorrin-5A ⇌ H(+) + cobalt-precorrin-5B + acetaldehyde  (intracellular)
   Genes: MetaCyc_GI28_5884_MONOMER

131. pyruvate carboxy-lyase (acetaldehyde-forming) (MNXR4550_i), EC 4.1.1.1, 4.1.1.7, 4.1.1.72, 4.1.1.74, 4.1.1.82
   H(+) + pyruvate ⇌ CO(2) + acetaldehyde  (intracellular)
   Genes: MetaCyc_GI28_5410_MONOMER

132. MNXR1047_i, EC 1.11.1.6
   2 H2O + acetaldehyde ⇌ hydrogen peroxide + ethanol  (intracellular)
   Genes: MetaCyc_GI28_5443_MONOMER or MetaCyc_GI28_429_MONOMER

133. MNXR19333_i, EC 1.13.12.16
   nitroethane + dioxygen ⇌ nitrite + acetaldehyde + MNXM9214_i  (intracellular)
   Genes: MetaCyc_GI28_123_MONOMER or MetaCyc_GI28_159_MONOMER or MetaCyc_GI28_1485_MONOMER

134. MNXR61976_i, EC 1.7.2.-
   H2O + 2 ferricytochrome c + hydroxylamine ⇌ 5 H(+) + nitrite + 2 a reduced c-type cytochrome  (intracellular)

135. MNXR63084_i
   a reduced c-type cytochrome + an oxidized cytochrome c554 ⇌ a reduced cytochrome c554 + ferricytochrome c  (intracellular)